Path2Models BMID000000142520: Purine metabolism
Organism: Mycoplasma gallisepticum (strain R(high / passage 156))
36 reactions and 22 genes.
The model assigns no subsystems; reactions are grouped by the KEGG pathway of their KEGG reaction, so a group may be only a fragment of its pathway. Arrows are two-way because the pipeline did not curate directions.

1. ATP:pyruvate 2-O-phosphotransferase (MNXR4545_i), EC 2.7.1.40
   pyruvate + ATP ⇌ H(+) + ADP + phosphoenolpyruvate  (intracellular)
   Genes: MGAH_0156
   KEGG R00200

2. GTP:pyruvate 2-O-phosphotransferase (MNXR59149_i), EC 2.7.1.40
   H(+) + pyruvate + GTP ⇌ H(+) + GDP(2-) + phosphoenolpyruvate  (intracellular)
   Genes: MGAH_0156
   KEGG R00430

3. 2'-Deoxyguanosine 5'-diphosphate:oxidized-thioredoxin 2'-oxidoreductase (MNXR55888_i), EC 1.17.4.1
   thioredoxin + GDP(2-) ⇌ thioredoxin disulfide + H2O + dGDP  (intracellular)
   Genes: MGAH_0695 or MGAH_0698
   KEGG R02019

4. ATP:dGMP phosphotransferase (MNXR55214_i), EC 2.7.4.12, 2.7.4.8
   dGDP + ADP ⇌ ATP + dGMP(2-)  (intracellular)
   Genes: MGAH_0462
   KEGG R02090

5. dGTP:pyruvate 2-O-phosphotransferase (MNXR59293_i), EC 2.7.1.40
   pyruvate + dGTP(3-) ⇌ H(+) + dGDP + phosphoenolpyruvate  (intracellular)
   Genes: MGAH_0156
   KEGG R01858

6. ATP:dGDP phosphotransferase (MNXR55762_i), EC 2.7.4.6
   H(+) + ATP + dGDP ⇌ dGTP(3-) + ADP  (intracellular)
   Genes: MGAH_0156
   KEGG R01857

7. Deoxyguanosine 5'-triphosphate:DNA deoxynucleotidyltransferase (DNA-directed) (MNXR14583_i), EC 2.7.7.7
   diphosphate(3-) + DNA ⇌ dGTP(3-) + DNA  (intracellular)
   Genes: MGAH_0336 or MGAH_0401 or MGAH_0605 or MGAH_0618 or MGAH_0791 or MGAH_1048 or MGAH_1052
   KEGG R00376

8. Deoxyadenosine 5'-triphosphate:DNA deoxynucleotidyltransferase (DNA-directed) (MNXR14582_i), EC 2.7.7.7
   diphosphate(3-) + DNA ⇌ dATP + DNA  (intracellular)
   Genes: MGAH_0336 or MGAH_0401 or MGAH_0605 or MGAH_0618 or MGAH_0791 or MGAH_1048 or MGAH_1052
   KEGG R00375

9. dATP:pyruvate 2-O-phosphotransferase (MNXR59224_i), EC 2.7.1.40
   pyruvate + dATP ⇌ H(+) + dADP + phosphoenolpyruvate  (intracellular)
   Genes: MGAH_0156
   KEGG R01138

10. 2'-Deoxyadenosine 5'-diphosphate:oxidized-thioredoxin 2'-oxidoreductase (MNXR55886_i), EC 1.17.4.1
   thioredoxin + ADP ⇌ thioredoxin disulfide + H2O + dADP  (intracellular)
   Genes: MGAH_0695 or MGAH_0698
   KEGG R02017

11. ATP:dAMP phosphotransferase (MNXR55198_i), EC 2.7.4.11, 2.7.4.3
   dADP + ADP ⇌ ATP + dAMP  (intracellular)
   Genes: MGAH_0743
   KEGG R01547

12. ATP:dADP phosphotransferase (MNXR55765_i), EC 2.7.4.6
   ATP + dADP ⇌ dATP + ADP  (intracellular)
   Genes: MGAH_0156
   KEGG R01137

13. ATP:GMP phosphotransferase (MNXR55568_i), EC 2.7.4.8
   H(+) + GMP(3-) + ATP ⇌ GDP(2-) + ADP  (intracellular)
   Genes: MGAH_0462
   KEGG R00332

14. ATP:GDP phosphotransferase (MNXR55757_i), EC 2.7.4.6, 2.7.4.8
   H(+) + GTP + ADP ⇌ ATP + GDP(2-)  (intracellular)
   Genes: MGAH_0156
   KEGG R00330

15. ATP:D-ribose-5-phosphate diphosphotransferase (MNXR55861_i), EC 2.7.6.1
   H(+) + AMP + 5-phosphoribosyl diphosphate ⇌ ATP + D-ribose 5-phosphate  (intracellular)
   Genes: MGAH_0348
   KEGG R01049

16. 5'-Inosinate phosphoribohydrolase (MNXR56494_i), EC 3.2.2.12
   hypoxanthine + D-ribose 5-phosphate ⇌ IMP(2-) + H2O  (intracellular)
   Genes: MGAH_0658
   KEGG R01128

17. IMP:diphosphate phospho-D-ribosyltransferase (MNXR55640_i), EC 2.4.2.8
   hypoxanthine + 5-phosphoribosyl diphosphate ⇌ diphosphate(3-) + IMP(2-)  (intracellular)
   Genes: MGAH_0658
   KEGG R01132

18. ATP:polynucleotide adenylyltransferase (MNXR59150_i), EC 2.7.7.19, 2.7.7.48, 2.7.7.6
   ATP + A 3'-phosphopolynucleotide ⇌ diphosphate(3-) + A 3'-phosphopolynucleotide  (intracellular)
   Genes: MGAH_0443 or MGAH_0497 or MGAH_1000 or MGAH_1005
   KEGG R00435

19. GTP:RNA guanylyltransferase (DNA-directed) (MNXR59156_i), EC 2.7.7.48, 2.7.7.6
   A 3'-phosphopolynucleotide + GTP ⇌ diphosphate(3-) + A 3'-phosphopolynucleotide  (intracellular)
   Genes: MGAH_0443 or MGAH_0497 or MGAH_1000 or MGAH_1005
   KEGG R00441

20. AMP:diphosphate phospho-D-ribosyltransferase (MNXR54984_i), EC 2.4.2.7, 2.4.2.8
   adenine + 5-phosphoribosyl diphosphate ⇌ diphosphate(3-) + AMP  (intracellular)
   Genes: MGAH_0955
   KEGG R00190

21. Xanthosine-5'-phosphate:ammonia ligase (AMP-forming) (MNXR2788_i), EC 6.3.4.1, 6.3.5.2
   2 H(+) + diphosphate(3-) + GMP(3-) + AMP ⇌ NH4(+) + 5'-xanthylate(2-) + ATP  (intracellular)
   Genes: MGAH_0650
   KEGG R01230

22. Xanthosine-5'-phosphate:L-glutamine amido-ligase (AMP-forming) (MNXR32727_i), EC 6.3.4.1, 6.3.5.2
   H2O + 5'-xanthylate(2-) + ATP + L-glutamine zwitterion ⇌ 2 H(+) + diphosphate(3-) + GMP(3-) + AMP + L-glutamate  (intracellular)
   Genes: MGAH_0650
   KEGG R01231

23. GMP:diphosphate 5-phospho-alpha-D-ribosyltransferase (MNXR55611_i), EC 2.4.2.22, 2.4.2.7, 2.4.2.8
   guanine + 5-phosphoribosyl diphosphate ⇌ diphosphate(3-) + GMP(3-)  (intracellular)
   Genes: MGAH_0658 or MGAH_0955
   KEGG R01229

24. XMP:pyrophosphate phosphoribosyltransferase (MNXR56050_i), EC 2.4.2.22, 2.4.2.8
   9H-xanthine + 5-phosphoribosyl diphosphate ⇌ diphosphate(3-) + 5'-xanthylate(2-)  (intracellular)
   Genes: MGAH_0658
   KEGG R02142

25. 1-(5'-Phosphoribosyl)-5-amino-4-imidazolecarboxamide:pyrophosphate phosphoribosyltransferase (MNXR54985_i), EC 2.4.2.7
   5-phosphoribosyl diphosphate + 5-amino-4-imidazolecarboxyamide ⇌ diphosphate(3-) + 5-amino-1-(5-phospho-D-ribosyl)imidazole-4-carboxamide(2-)  (intracellular)
   Genes: MGAH_0955
   KEGG R04378

26. ATP:AMP phosphotransferase (MNXR479_i), EC 2.7.4.3
   AMP + ATP ⇌ 2 ADP  (intracellular)
   Genes: MGAH_0743
   KEGG R00127

27. Deoxyinosine:orthophosphate ribosyltransferase (MNXR4527_i), EC 2.4.2.1, 2.4.2.4
   hypoxanthine + 2-deoxy-alpha-D-ribose 1-phosphate(2-) ⇌ phosphate + 2'-deoxyinosine  (intracellular)
   Genes: MGAH_0364
   KEGG R02748

28. Adenosine:phosphate alpha-D-ribosyltransferase (MNXR4522_i), EC 2.4.2.1, 2.4.2.28
   adenosine + phosphate ⇌ adenine + alpha-D-ribose 1-phosphate(2-)  (intracellular)
   Genes: MGAH_0364
   KEGG R01561

29. Deoxyadenosine:orthophosphate ribosyltransferase (MNXR4523_i), EC 2.4.2.1, 2.4.2.4
   adenine + 2-deoxy-alpha-D-ribose 1-phosphate(2-) ⇌ 2'-deoxyadenosine + phosphate  (intracellular)
   Genes: MGAH_0364
   KEGG R02557

30. Adenosine ribohydrolase (MNXR56080_i), EC 3.2.2.1, 3.2.2.7, 3.2.2.8
   H2O + adenosine ⇌ adenine + beta-D-ribose  (intracellular)
   Genes: MGAH_0364
   KEGG R01245

31. Xanthosine:orthophosphate ribosyltransferase (MNXR4528_i), EC 2.4.2.-, 2.4.2.1
   9H-xanthine + alpha-D-ribose 1-phosphate(2-) ⇌ xanthosine + phosphate  (intracellular)
   Genes: MGAH_0364
   KEGG R02297

32. inosine:phosphate alpha-D-ribosyltransferase (MNXR4526_i), EC 2.4.2.1, 2.4.2.15, 2.4.2.44
   hypoxanthine + alpha-D-ribose 1-phosphate(2-) ⇌ inosine + phosphate  (intracellular)
   Genes: MGAH_0364
   KEGG R01863

33. guanosine:phosphate alpha-D-ribosyltransferase (MNXR4524_i), EC 2.4.2.1, 2.4.2.15
   guanine + alpha-D-ribose 1-phosphate(2-) ⇌ guanosine + phosphate  (intracellular)
   Genes: MGAH_0364
   KEGG R02147

34. Deoxyguanosine:orthophosphate ribosyltransferase (MNXR4525_i), EC 2.4.2.1, 2.4.2.4
   guanine + 2-deoxy-alpha-D-ribose 1-phosphate(2-) ⇌ 2'-deoxyguanosine + phosphate  (intracellular)
   Genes: MGAH_0364
   KEGG R01969

35. ATP:GTP 3'-diphosphotransferase (MNXR55610_i), EC 2.7.6.5
   H(+) + AMP + guanosine 3'-diphosphate 5'-triphosphate ⇌ ATP + GTP  (intracellular)
   Genes: MGAH_0950
   KEGG R00429

36. ATP:ADP phosphatransferase (MNXR883_i), EC 2.4.2.12, 2.7.4.6, 3.6.4.10
   ATP + ADP ⇌ ATP + ADP  (intracellular)
   Genes: MGAH_0156
   KEGG R00124